One subsystem of Path2Models BMID000000141792, a genome-scale metabolic model of Rhodococcus equi (strain 103S): 48 reactions and 64 genes.
The model assigns no subsystems; reactions are grouped by the KEGG pathway of their KEGG reaction, so a group may be only a fragment of its pathway. Arrows are two-way because the pipeline did not curate directions.

1. Acyl-[acyl-carrier-protein],hydrogen-donor:oxygen oxidoreductase, EC 1.14.19.2
   Oleoyl-[acyl-carrier protein] + 2 H2O + an oxidized electron acceptor <-> Octadecanoyl-[acyl-carrier protein] + AH2 + dioxygen  (intracellular)
   Genes: REQ_08730

2. R07765, EC 1.3.1.93
   H(+) + NADH(2-) + (2E)-Octadecenoyl-[acp] <-> Octadecanoyl-[acyl-carrier protein] + NAD(+)  (intracellular)
   Genes: REQ_30820

3. R08163, EC 3.1.2.14
   stearate + holo-[acyl-carrier protein] <-> Octadecanoyl-[acyl-carrier protein] + H2O  (intracellular)
   Genes: REQ_30820

4. Butyryl-[acyl-carrier protein]:malonyl-CoA C-acyltransferase(decarboxylating, oxoacyl- and enoyl-reducing), EC 1.3.1.9, 2.3.1.86
   H(+) + NADH(2-) + But-2-enoyl-[acyl-carrier protein] <-> Butyryl-[acp] + NAD(+)  (intracellular)
   Genes: REQ_30820

5. butyryl-[acyl-carrier protein]:malonyl-[acyl-carrier-protein] C-acyltransferase (decarboxylating), EC 2.3.1.179, 2.3.1.180, 2.3.1.41, 2.3.1.85, 2.3.1.86
   CO(2) + 3-Oxohexanoyl-[acp] + holo-[acyl-carrier protein] <-> carboxyacetyl-[acyl-carrier protein] + Butyryl-[acp]  (intracellular)
   Genes: REQ_30820

6. Butyryl-[acyl-carrier protein]:malonyl-CoA C-acyltransferase(decarboxylating, oxoacyl- and enoyl-reducing and thioester-hydrolysing), EC 1.3.1.10
   H(+) + But-2-enoyl-[acyl-carrier protein] + NADPH <-> Butyryl-[acp] + NADP(+)  (intracellular)
   Genes: REQ_30820

7. R07763, EC 1.1.1.100
   H(+) + 3-Oxostearoyl-[acp] + NADPH <-> 3-Hydroxyoctadecanoyl-[acp] + NADP(+)  (intracellular)
   Genes: REQ_07040 or REQ_07420 or REQ_41020 or REQ_43890 or REQ_44070 or REQ_44370 or REQ_30820

8. R07764, EC 4.2.1.134
   H2O + (2E)-Octadecenoyl-[acp] <-> 3-Hydroxyoctadecanoyl-[acp]  (intracellular)
   Genes: REQ_30820

9. (3R)-3-Hydroxypalmitoyl-[acyl-carrier-protein]:NADP+ oxidoreductase, EC 1.1.1.100, 2.3.1.85, 2.3.1.86
   H(+) + 3-oxopalmitoyl-[acyl-carrier protein] + NADPH <-> (3R)-3-Hydroxypalmitoyl-[acyl-carrier protein] + NADP(+)  (intracellular)
   Genes: REQ_07040 or REQ_07420 or REQ_41020 or REQ_43890 or REQ_44070 or REQ_44370 or REQ_30820

10. (3R)-3-Hydroxypalmitoyl-[acyl-carrier-protein] hydro-lyase, EC 2.3.1.85, 2.3.1.86, 4.2.1.59, 4.2.1.61
   H2O + trans-Hexadec-2-enoyl-[acp] <-> (3R)-3-Hydroxypalmitoyl-[acyl-carrier protein]  (intracellular)
   Genes: REQ_30820

11. (3R)-3-Hydroxytetradecanoyl-[acyl-carrier-protein]:NADP+ oxidoreductase, EC 1.1.1.100, 2.3.1.85, 2.3.1.86
   H(+) + 3-Oxotetradecanoyl-[acp] + NADPH <-> (3R)-3-Hydroxytetradecanoyl-[acyl-carrier protein] + NADP(+)  (intracellular)
   Genes: REQ_07040 or REQ_07420 or REQ_41020 or REQ_43890 or REQ_44070 or REQ_44370 or REQ_30820

12. (3R)-3-Hydroxypalmitoyl-[acyl-carrier-protein] hydro-lyase, EC 2.3.1.85, 2.3.1.86, 4.2.1.59, 4.2.1.61
   H2O + trans-Tetradec-2-enoyl-[acp] <-> (3R)-3-Hydroxytetradecanoyl-[acyl-carrier protein]  (intracellular)
   Genes: REQ_30820

13. (3R)-3-Hydroxydodecanoyl-[acyl-carrier-protein]:NADP+ oxidoreductase, EC 1.1.1.100, 2.3.1.85, 2.3.1.86
   H(+) + 3-Oxododecanoyl-[acp] + NADPH <-> (R)-3-Hydroxydodecanoyl-[acp] + NADP(+)  (intracellular)
   Genes: REQ_07040 or REQ_07420 or REQ_41020 or REQ_43890 or REQ_44070 or REQ_44370 or REQ_30820

14. (3R)-3-Hydroxybutanoyl-[acyl-carrier-protein] hydro-lyase, EC 2.3.1.85, 2.3.1.86, 4.2.1.58, 4.2.1.59, 4.2.1.60, 4.2.1.61
   H2O + trans-Dodec-2-enoyl-[acp] <-> (R)-3-Hydroxydodecanoyl-[acp]  (intracellular)
   Genes: REQ_30820

15. (3R)-3-Hydroxydecanoyl-[acyl-carrier-protein]:NADP+ oxidoreductase, EC 1.1.1.100, 2.3.1.85, 2.3.1.86
   H(+) + 3-Oxodecanoyl-[acp] + NADPH <-> (3R)-3-Hydroxydecanoyl-[acyl-carrier protein] + NADP(+)  (intracellular)
   Genes: REQ_07040 or REQ_07420 or REQ_41020 or REQ_43890 or REQ_44070 or REQ_44370 or REQ_30820

16. (3R)-3-Hydroxybutanoyl-[acyl-carrier-protein] hydro-lyase, EC 2.3.1.85, 2.3.1.86, 4.2.1.58, 4.2.1.59, 4.2.1.60, 4.2.1.61
   H2O + trans-Dec-2-enoyl-[acp] <-> (3R)-3-Hydroxydecanoyl-[acyl-carrier protein]  (intracellular)
   Genes: REQ_30820

17. (3R)-3-Hydroxyoctanoyl-[acyl-carrier-protein]:NADP+ oxidoreductase, EC 1.1.1.100, 2.3.1.85, 2.3.1.86
   H(+) + 3-Oxooctanoyl-[acp] + NADPH <-> (3R)-3-Hydroxyoctanoyl-[acyl-carrier protein] + NADP(+)  (intracellular)
   Genes: REQ_07040 or REQ_07420 or REQ_41020 or REQ_43890 or REQ_44070 or REQ_44370 or REQ_30820

18. (3R)-3-Hydroxybutanoyl-[acyl-carrier-protein] hydro-lyase, EC 2.3.1.85, 2.3.1.86, 4.2.1.58, 4.2.1.59, 4.2.1.61
   H2O + trans-Oct-2-enoyl-[acp] <-> (3R)-3-Hydroxyoctanoyl-[acyl-carrier protein]  (intracellular)
   Genes: REQ_30820

19. (3R)-3-Hydroxyhexanoyl-[acyl-carrier-protein]:NADP+ oxidoreductase, EC 1.1.1.100, 2.3.1.85, 2.3.1.86
   H(+) + 3-Oxohexanoyl-[acp] + NADPH <-> (R)-3-Hydroxyhexanoyl-[acp] + NADP(+)  (intracellular)
   Genes: REQ_07040 or REQ_07420 or REQ_41020 or REQ_43890 or REQ_44070 or REQ_44370 or REQ_30820

20. (3R)-3-Hydroxybutanoyl-[acyl-carrier-protein] hydro-lyase, EC 2.3.1.85, 2.3.1.86, 4.2.1.58, 4.2.1.59
   H2O + trans-Hex-2-enoyl-[acp] <-> (R)-3-Hydroxyhexanoyl-[acp]  (intracellular)
   Genes: REQ_30820

21. (3R)-3-Hydroxybutanoyl-[acyl-carrier protein]:NADP+ oxidoreductase, EC 1.1.1.100, 2.3.1.85, 2.3.1.86
   H(+) + acetoacetyl-[acyl-carrier protein] + NADPH <-> NADP(+) + (3R)-3-Hydroxybutanoyl-[acyl-carrier protein]  (intracellular)
   Genes: REQ_07040 or REQ_07420 or REQ_41020 or REQ_43890 or REQ_44070 or REQ_44370 or REQ_30820

22. (3R)-3-Hydroxybutanoyl-[acyl-carrier-protein] hydro-lyase, EC 4.2.1.58, 4.2.1.59
   H2O + But-2-enoyl-[acyl-carrier protein] <-> (3R)-3-Hydroxybutanoyl-[acyl-carrier protein]  (intracellular)
   Genes: REQ_30820

23. Hexadecanoyl-[acyl-carrier protein:malonyl-CoA C-acyltransferase(decarboxylating, oxoacyl- and enoyl-reducing and thioester-hydrolysing), EC 1.3.1.10, 2.3.1.85
   H(+) + trans-Hexadec-2-enoyl-[acp] + NADPH <-> NADP(+) + palmitoyl-[acyl-carrier protein]  (intracellular)
   Genes: REQ_30820

24. R08161, EC 1.14.19.2
   2 H2O + an oxidized electron acceptor + Hexadecenoyl-[acyl-carrier protein] <-> AH2 + dioxygen + palmitoyl-[acyl-carrier protein]  (intracellular)
   Genes: REQ_08730

25. Hexadecanoyl-[acyl-carrier protein]:malonyl-CoA C-acyltransferase(decarboxylating, oxoacyl- and enoyl-reducing), EC 1.3.1.9, 2.3.1.86
   H(+) + NADH(2-) + trans-Hexadec-2-enoyl-[acp] <-> NAD(+) + palmitoyl-[acyl-carrier protein]  (intracellular)
   Genes: REQ_30820

26. R07762, EC 2.3.1.179, 2.3.1.199, 2.3.1.41
   CO(2) + 3-Oxostearoyl-[acp] + holo-[acyl-carrier protein] <-> carboxyacetyl-[acyl-carrier protein] + palmitoyl-[acyl-carrier protein]  (intracellular)
   Genes: REQ_30820

27. Oleoyl-[acyl-carrier protein] hydrolase, EC 2.3.1.85, 3.1.2.14
   H2O + palmitoyl-[acyl-carrier protein] <-> H(+) + palmitate + holo-[acyl-carrier protein]  (intracellular)
   Genes: REQ_30820

28. Malonyl-CoA:[acyl-carrier-protein] S-malonyltransferase, EC 2.3.1.0, 2.3.1.39, 2.3.1.85, 2.3.1.86
   CoA + carboxyacetyl-[acyl-carrier protein] <-> malonyl-CoA(5-) + holo-[acyl-carrier protein]  (intracellular)
   Genes: REQ_28950

29. acetyl-CoA:[acyl-carrier-protein] S-acetyltransferase, EC 2.3.1.179, 2.3.1.180, 2.3.1.38, 2.3.1.41, 2.3.1.85, 2.3.1.86
   CoA + acetyl-[acyl-carrier protein] <-> acetyl-CoA(4-) + holo-[acyl-carrier protein]  (intracellular)
   Genes: REQ_30820 or MetaCyc_GHKP_2977_MONOMER

30. Acyl-[acyl-carrier-protein]:malonyl-[acyl-carrier-protein] C-acyltransferase (decarboxylating), EC 2.3.1.179, 2.3.1.180, 2.3.1.41, 2.3.1.85, 2.3.1.86
   acetyl-[acyl-carrier protein] + carboxyacetyl-[acyl-carrier protein] <-> acetoacetyl-[acyl-carrier protein] + CO(2) + holo-[acyl-carrier protein]  (intracellular)
   Genes: REQ_30820

31. hexanoyl-[acyl-carrier protein]:malonyl-[acyl-carrier-protein] C-acyltransferase (decarboxylating), EC 2.3.1.179, 2.3.1.180, 2.3.1.41, 2.3.1.85, 2.3.1.86
   CO(2) + 3-Oxooctanoyl-[acp] + holo-[acyl-carrier protein] <-> carboxyacetyl-[acyl-carrier protein] + Hexanoyl-[acp]  (intracellular)
   Genes: REQ_30820

32. Hexanoyl-[acyl-carrier protein]:malonyl-CoA C-acyltransferase(decarboxylating, oxoacyl- and enoyl-reducing), EC 1.3.1.9, 2.3.1.86
   H(+) + NADH(2-) + trans-Hex-2-enoyl-[acp] <-> Hexanoyl-[acp] + NAD(+)  (intracellular)
   Genes: REQ_30820

33. Hexanoyl-[acyl-carrier protein]:oxoacyl- and enoyl-reducing and thioester-hydrolysing), EC 1.3.1.10, 2.3.1.85
   H(+) + trans-Hex-2-enoyl-[acp] + NADPH <-> Hexanoyl-[acp] + NADP(+)  (intracellular)
   Genes: REQ_30820

34. Tetradecanoyl-[acyl-carrier protein]:malonyl-CoA C-acyltransferase(decarboxylating, oxoacyl- and enoyl-reducing and thioester-hydrolysing), EC 1.3.1.10, 2.3.1.85
   H(+) + trans-Tetradec-2-enoyl-[acp] + NADPH <-> NADP(+) + myristoyl-[acyl-carrier protein]  (intracellular)
   Genes: REQ_30820

35. Tetradecanoyl-[acyl-carrier protein]:malonyl-[acyl-carrier-protein] C-acyltransferase (decarboxylating), EC 2.3.1.179, 2.3.1.180, 2.3.1.41, 2.3.1.85, 2.3.1.86
   CO(2) + 3-oxopalmitoyl-[acyl-carrier protein] + holo-[acyl-carrier protein] <-> carboxyacetyl-[acyl-carrier protein] + myristoyl-[acyl-carrier protein]  (intracellular)
   Genes: REQ_30820

36. Octanoyl-[acyl-carrier protein]:malonyl-[acyl-carrier-protein] C-acyltransferase (decarboxylating), EC 2.3.1.179, 2.3.1.180, 2.3.1.41, 2.3.1.85, 2.3.1.86
   CO(2) + 3-Oxodecanoyl-[acp] + holo-[acyl-carrier protein] <-> carboxyacetyl-[acyl-carrier protein] + octanoyl-[acyl-carrier protein]  (intracellular)
   Genes: REQ_30820

37. Decanoyl-[acyl-carrier protein]:malonyl-[acyl-carrier-protein] C-acyltransferase (decarboxylating), EC 2.3.1.179, 2.3.1.180, 2.3.1.41, 2.3.1.85, 2.3.1.86
   CO(2) + 3-Oxododecanoyl-[acp] + holo-[acyl-carrier protein] <-> decanoyl-[acyl-carrier protein] + carboxyacetyl-[acyl-carrier protein]  (intracellular)
   Genes: REQ_30820

38. Decanoyl-[acyl-carrier protein]:malonyl-CoA C-acyltransferase(decarboxylating, oxoacyl- and enoyl-reducing), EC 1.3.1.9, 2.3.1.86
   H(+) + NADH(2-) + trans-Dec-2-enoyl-[acp] <-> decanoyl-[acyl-carrier protein] + NAD(+)  (intracellular)
   Genes: REQ_30820

39. Decanoyl-[acyl-carrier protein]:malonyl-CoA C-acyltransferase(decarboxylating, oxoacyl- and enoyl-reducing and thioester-hydrolysing), EC 1.3.1.10, 2.3.1.85
   H(+) + trans-Dec-2-enoyl-[acp] + NADPH <-> decanoyl-[acyl-carrier protein] + NADP(+)  (intracellular)
   Genes: REQ_30820

40. Dodecanoyl-[acyl-carrier protein]: malonyl-CoA C-acyltransferase(decarboxylating, oxoacyl- and enoyl-reducing and thioester-hydrolysing), EC 1.3.1.10, 2.3.1.85
   H(+) + trans-Dodec-2-enoyl-[acp] + NADPH <-> NADP(+) + a dodecanoyl-[acp]  (intracellular)
   Genes: REQ_30820

41. dodecanoyl-[acyl-carrier-protein]:malonyl-[acyl-carrier-protein] C-acyltransferase (decarboxylating), EC 2.3.1.179, 2.3.1.180, 2.3.1.41, 2.3.1.85, 2.3.1.86
   CO(2) + 3-Oxotetradecanoyl-[acp] + holo-[acyl-carrier protein] <-> carboxyacetyl-[acyl-carrier protein] + a dodecanoyl-[acp]  (intracellular)
   Genes: REQ_30820

42. Dodecanoyl-[acyl-carrier protein]:malonyl-CoA C-acyltransferase(decarboxylating, oxoacyl- and enoyl-reducing), EC 1.3.1.9, 2.3.1.86
   H(+) + NADH(2-) + trans-Dodec-2-enoyl-[acp] <-> a dodecanoyl-[acp] + NAD(+)  (intracellular)
   Genes: REQ_30820

43. Dodecanoyl-[acyl-carrier-protein] hydrolase, EC 3.1.2.14, 3.1.2.21
   H2O + a dodecanoyl-[acp] <-> H(+) + laurate + holo-[acyl-carrier protein]  (intracellular)

44. Octanoyl-[acyl-carrier protein]:malonyl-CoA C-acyltransferase(decarboxylating, oxoacyl- and enoyl-reducing), EC 1.3.1.9, 2.3.1.86
   H(+) + NADH(2-) + trans-Oct-2-enoyl-[acp] <-> NAD(+) + octanoyl-[acyl-carrier protein]  (intracellular)
   Genes: REQ_30820

45. Tetradecanoyl-[acyl-carrier protein]:malonyl-CoA C-acyltransferase(decarboxylating, oxoacyl- and enoyl-reducing), EC 1.3.1.9, 2.3.1.86
   H(+) + NADH(2-) + trans-Tetradec-2-enoyl-[acp] <-> myristoyl-[acyl-carrier protein] + NAD(+)  (intracellular)
   Genes: REQ_30820

46. Octanoyl-[acyl-carrier protein]:malonyl-CoA C-acyltransferase(decarboxylating, oxoacyl- and enoyl-reducing and thioester-hydrolysing), EC 1.3.1.10, 2.3.1.85
   H(+) + trans-Oct-2-enoyl-[acp] + NADPH <-> NADP(+) + octanoyl-[acyl-carrier protein]  (intracellular)
   Genes: REQ_30820

47. Acetyl-CoA:carbon-dioxide ligase (ADP-forming), EC 6.4.1.2
   H(+) + malonyl-CoA(5-) + ADP + phosphate <-> acetyl-CoA(4-) + ATP + bicarbonate  (intracellular)
   Genes: REQ_10170 or REQ_33920 or REQ_36030

48. Palmitate:CoA ligase (AMP-forming), EC 6.2.1.12, 6.2.1.3
   diphosphate(3-) + AMP + palmitoyl-CoA <-> palmitate + CoA + ATP  (intracellular)
   Genes: REQ_00940 or REQ_10730 or REQ_15010 or REQ_15780 or REQ_28140 or REQ_43010 or MetaCyc_GHKP_64_MONOMER or MetaCyc_GHKP_88_MONOMER or MetaCyc_GHKP_89_MONOMER or MetaCyc_GHKP_195_MONOMER or MetaCyc_GHKP_379_MONOMER or MetaCyc_GHKP_392_MONOMER or MetaCyc_GHKP_590_MONOMER or MetaCyc_GHKP_674_MONOMER or MetaCyc_GHKP_707_MONOMER or MetaCyc_GHKP_709_MONOMER or MetaCyc_GHKP_970_MONOMER or MetaCyc_GHKP_1034_MONOMER or MetaCyc_GHKP_1077_MONOMER or MetaCyc_GHKP_1192_MONOMER or MetaCyc_GHKP_1333_MONOMER or MetaCyc_GHKP_1368_MONOMER or MetaCyc_GHKP_1380_MONOMER or MetaCyc_GHKP_1426_MONOMER or MetaCyc_GHKP_1442_MONOMER or MetaCyc_GHKP_1498_MONOMER or MetaCyc_GHKP_1518_MONOMER or MetaCyc_GHKP_1620_MONOMER or MetaCyc_GHKP_1780_MONOMER or MetaCyc_GHKP_1818_MONOMER or MetaCyc_GHKP_2060_MONOMER or MetaCyc_GHKP_2397_MONOMER or MetaCyc_GHKP_2711_MONOMER or MetaCyc_GHKP_3149_MONOMER or MetaCyc_GHKP_3394_MONOMER or MetaCyc_GHKP_3491_MONOMER or MetaCyc_GHKP_3498_MONOMER or MetaCyc_GHKP_3721_MONOMER or MetaCyc_GHKP_3882_MONOMER or MetaCyc_GHKP_4091_MONOMER or MetaCyc_GHKP_4120_MONOMER or MetaCyc_GHKP_4163_MONOMER or MetaCyc_GHKP_4173_MONOMER or MetaCyc_GHKP_4188_MONOMER or MetaCyc_GHKP_4218_MONOMER or MetaCyc_GHKP_4219_MONOMER or MetaCyc_GHKP_4247_MONOMER or MetaCyc_GHKP_4382_MONOMER or MetaCyc_GHKP_4385_MONOMER or MetaCyc_GHKP_4409_MONOMER or MetaCyc_GHKP_4425_MONOMER

Genes: REQ_08730, REQ_07040, REQ_07420, REQ_41020, REQ_43890, REQ_44070, REQ_44370, REQ_30820, REQ_28950, MetaCyc_GHKP_2977_MONOMER, REQ_00940, REQ_10730, REQ_15010, REQ_15780, REQ_28140, REQ_43010, MetaCyc_GHKP_64_MONOMER, MetaCyc_GHKP_88_MONOMER, MetaCyc_GHKP_89_MONOMER, MetaCyc_GHKP_195_MONOMER, MetaCyc_GHKP_379_MONOMER, MetaCyc_GHKP_392_MONOMER, MetaCyc_GHKP_590_MONOMER, MetaCyc_GHKP_674_MONOMER, MetaCyc_GHKP_707_MONOMER, MetaCyc_GHKP_709_MONOMER, MetaCyc_GHKP_970_MONOMER, MetaCyc_GHKP_1034_MONOMER, MetaCyc_GHKP_1077_MONOMER, MetaCyc_GHKP_1192_MONOMER, MetaCyc_GHKP_1333_MONOMER, MetaCyc_GHKP_1368_MONOMER, MetaCyc_GHKP_1380_MONOMER, MetaCyc_GHKP_1426_MONOMER, MetaCyc_GHKP_1442_MONOMER, MetaCyc_GHKP_1498_MONOMER, MetaCyc_GHKP_1518_MONOMER, MetaCyc_GHKP_1620_MONOMER, MetaCyc_GHKP_1780_MONOMER, MetaCyc_GHKP_1818_MONOMER, MetaCyc_GHKP_2060_MONOMER, MetaCyc_GHKP_2397_MONOMER, MetaCyc_GHKP_2711_MONOMER, MetaCyc_GHKP_3149_MONOMER, MetaCyc_GHKP_3394_MONOMER, MetaCyc_GHKP_3491_MONOMER, MetaCyc_GHKP_3498_MONOMER, MetaCyc_GHKP_3721_MONOMER, MetaCyc_GHKP_3882_MONOMER, MetaCyc_GHKP_4091_MONOMER, MetaCyc_GHKP_4120_MONOMER, MetaCyc_GHKP_4163_MONOMER, MetaCyc_GHKP_4173_MONOMER, MetaCyc_GHKP_4188_MONOMER, MetaCyc_GHKP_4218_MONOMER, MetaCyc_GHKP_4219_MONOMER, MetaCyc_GHKP_4247_MONOMER, MetaCyc_GHKP_4382_MONOMER, MetaCyc_GHKP_4385_MONOMER, MetaCyc_GHKP_4409_MONOMER, MetaCyc_GHKP_4425_MONOMER, REQ_10170, REQ_33920, REQ_36030

Subsystem: Fatty acid biosynthesis